Transport [ce, erm] in Saccharomyces cerevisiae S288C
Subsystem of The Consensus Genome-Scale Metabolic Model of Yeast (SysBioChalmers/yeast-GEM), a genome-scale metabolic model of Saccharomyces cerevisiae S288C. It holds 60 reactions and 2 genes.

- 1-phosphatidyl-1D-myo-inositol (1-16:0, 2-16:1) [endoplasmic reticulum membrane] <=> 1-phosphatidyl-1D-myo-inositol (1-16:0, 2-16:1) [cell envelope]. 1-phosphatidyl-1D-myo-inositol (1-16:0, 2-16:1) transport, ER membrane-cell envelope, no gene assigned.
- 1-phosphatidyl-1D-myo-inositol (1-16:1, 2-16:1) [endoplasmic reticulum membrane] <=> 1-phosphatidyl-1D-myo-inositol (1-16:1, 2-16:1) [cell envelope]. 1-phosphatidyl-1D-myo-inositol (1-16:1, 2-16:1) transport, ER membrane-cell envelope, no gene assigned.
- 1-phosphatidyl-1D-myo-inositol (1-18:0, 2-16:1) [endoplasmic reticulum membrane] <=> 1-phosphatidyl-1D-myo-inositol (1-18:0, 2-16:1) [cell envelope]. 1-phosphatidyl-1D-myo-inositol (1-18:0, 2-16:1) transport, ER membrane-cell envelope, no gene assigned.
- 1-phosphatidyl-1D-myo-inositol (1-18:1, 2-16:1) [endoplasmic reticulum membrane] <=> 1-phosphatidyl-1D-myo-inositol (1-18:1, 2-16:1) [cell envelope]. 1-phosphatidyl-1D-myo-inositol (1-18:1, 2-16:1) transport, ER membrane-cell envelope, no gene assigned.
- 1-phosphatidyl-1D-myo-inositol (1-16:0, 2-18:1) [endoplasmic reticulum membrane] <=> 1-phosphatidyl-1D-myo-inositol (1-16:0, 2-18:1) [cell envelope]. 1-phosphatidyl-1D-myo-inositol (1-16:0, 2-18:1) transport, ER membrane-cell envelope, no gene assigned.
- 1-phosphatidyl-1D-myo-inositol (1-16:1, 2-18:1) [endoplasmic reticulum membrane] <=> 1-phosphatidyl-1D-myo-inositol (1-16:1, 2-18:1) [cell envelope]. 1-phosphatidyl-1D-myo-inositol (1-16:1, 2-18:1) transport, ER membrane-cell envelope, no gene assigned.
- 1-phosphatidyl-1D-myo-inositol (1-18:0, 2-18:1) [endoplasmic reticulum membrane] <=> 1-phosphatidyl-1D-myo-inositol (1-18:0, 2-18:1) [cell envelope]. 1-phosphatidyl-1D-myo-inositol (1-18:0, 2-18:1) transport, ER membrane-cell envelope, no gene assigned.
- 1-phosphatidyl-1D-myo-inositol (1-18:1, 2-18:1) [endoplasmic reticulum membrane] <=> 1-phosphatidyl-1D-myo-inositol (1-18:1, 2-18:1) [cell envelope]. 1-phosphatidyl-1D-myo-inositol (1-18:1, 2-18:1) transport, ER membrane-cell envelope, no gene assigned.
- phosphatidylcholine (1-16:0, 2-16:1) [endoplasmic reticulum membrane] <=> phosphatidylcholine (1-16:0, 2-16:1) [cell envelope]. phosphatidylcholine (1-16:0, 2-16:1) transport, ER membrane-cell envelope, no gene assigned.
- phosphatidylcholine (1-16:1, 2-16:1) [endoplasmic reticulum membrane] <=> phosphatidylcholine (1-16:1, 2-16:1) [cell envelope]. phosphatidylcholine (1-16:1, 2-16:1) transport, ER membrane-cell envelope, no gene assigned.
- phosphatidylcholine (1-18:0, 2-16:1) [endoplasmic reticulum membrane] <=> phosphatidylcholine (1-18:0, 2-16:1) [cell envelope]. phosphatidylcholine (1-18:0, 2-16:1) transport, ER membrane-cell envelope, no gene assigned.
- phosphatidylcholine (1-18:1, 2-16:1) [endoplasmic reticulum membrane] <=> phosphatidylcholine (1-18:1, 2-16:1) [cell envelope]. phosphatidylcholine (1-18:1, 2-16:1) transport, ER membrane-cell envelope, no gene assigned.
- phosphatidylcholine (1-16:0, 2-18:1) [endoplasmic reticulum membrane] <=> phosphatidylcholine (1-16:0, 2-18:1) [cell envelope]. phosphatidylcholine (1-16:0, 2-18:1) transport, ER membrane-cell envelope, no gene assigned.
- phosphatidylcholine (1-16:1, 2-18:1) [endoplasmic reticulum membrane] <=> phosphatidylcholine (1-16:1, 2-18:1) [cell envelope]. phosphatidylcholine (1-16:1, 2-18:1) transport, ER membrane-cell envelope, no gene assigned.
- phosphatidylcholine (1-18:0, 2-18:1) [endoplasmic reticulum membrane] <=> phosphatidylcholine (1-18:0, 2-18:1) [cell envelope]. phosphatidylcholine (1-18:0, 2-18:1) transport, ER membrane-cell envelope, no gene assigned.
- phosphatidylcholine (1-18:1, 2-18:1) [endoplasmic reticulum membrane] <=> phosphatidylcholine (1-18:1, 2-18:1) [cell envelope]. phosphatidylcholine (1-18:1, 2-18:1) transport, ER membrane-cell envelope, no gene assigned.
- phosphatidylethanolamine (1-16:0, 2-16:1) [endoplasmic reticulum membrane] <=> phosphatidylethanolamine (1-16:0, 2-16:1) [cell envelope]. phosphatidylethanolamine (1-16:0, 2-16:1) transport, ER membrane-cell envelope, encoded by DRS2.
- phosphatidylethanolamine (1-16:1, 2-16:1) [endoplasmic reticulum membrane] <=> phosphatidylethanolamine (1-16:1, 2-16:1) [cell envelope]. phosphatidylethanolamine (1-16:1, 2-16:1) transport, ER membrane-cell envelope, encoded by DRS2.
- phosphatidylethanolamine (1-18:0, 2-16:1) [endoplasmic reticulum membrane] <=> phosphatidylethanolamine (1-18:0, 2-16:1) [cell envelope]. phosphatidylethanolamine (1-18:0, 2-16:1) transport, ER membrane-cell envelope, encoded by DRS2.
- phosphatidylethanolamine (1-18:1, 2-16:1) [endoplasmic reticulum membrane] <=> phosphatidylethanolamine (1-18:1, 2-16:1) [cell envelope]. phosphatidylethanolamine (1-18:1, 2-16:1) transport, ER membrane-cell envelope, encoded by DRS2.
- phosphatidylethanolamine (1-16:0, 2-18:1) [endoplasmic reticulum membrane] <=> phosphatidylethanolamine (1-16:0, 2-18:1) [cell envelope]. phosphatidylethanolamine (1-16:0, 2-18:1) transport, ER membrane-cell envelope, encoded by DRS2.
- phosphatidylethanolamine (1-16:1, 2-18:1) [endoplasmic reticulum membrane] <=> phosphatidylethanolamine (1-16:1, 2-18:1) [cell envelope]. phosphatidylethanolamine (1-16:1, 2-18:1) transport, ER membrane-cell envelope, encoded by DRS2.
- phosphatidylethanolamine (1-18:0, 2-18:1) [endoplasmic reticulum membrane] <=> phosphatidylethanolamine (1-18:0, 2-18:1) [cell envelope]. phosphatidylethanolamine (1-18:0, 2-18:1) transport, ER membrane-cell envelope, encoded by DRS2.
- phosphatidylethanolamine (1-18:1, 2-18:1) [endoplasmic reticulum membrane] <=> phosphatidylethanolamine (1-18:1, 2-18:1) [cell envelope]. phosphatidylethanolamine (1-18:1, 2-18:1) transport, ER membrane-cell envelope, encoded by DRS2.
- phosphatidyl-L-serine (1-16:0, 2-16:1) [endoplasmic reticulum membrane] <=> phosphatidyl-L-serine (1-16:0, 2-16:1) [cell envelope]. phosphatidyl-L-serine (1-16:0, 2-16:1) transport, ER membrane-cell envelope, encoded by NEO1.
- phosphatidyl-L-serine (1-16:1, 2-16:1) [endoplasmic reticulum membrane] <=> phosphatidyl-L-serine (1-16:1, 2-16:1) [cell envelope]. phosphatidyl-L-serine (1-16:1, 2-16:1) transport, ER membrane-cell envelope, encoded by NEO1.
- phosphatidyl-L-serine (1-18:0, 2-16:1) [endoplasmic reticulum membrane] <=> phosphatidyl-L-serine (1-18:0, 2-16:1) [cell envelope]. phosphatidyl-L-serine (1-18:0, 2-16:1) transport, ER membrane-cell envelope, encoded by NEO1.
- phosphatidyl-L-serine (1-18:1, 2-16:1) [endoplasmic reticulum membrane] <=> phosphatidyl-L-serine (1-18:1, 2-16:1) [cell envelope]. phosphatidyl-L-serine (1-18:1, 2-16:1) transport, ER membrane-cell envelope, encoded by NEO1.
- phosphatidyl-L-serine (1-16:0, 2-18:1) [endoplasmic reticulum membrane] <=> phosphatidyl-L-serine (1-16:0, 2-18:1) [cell envelope]. phosphatidyl-L-serine (1-16:0, 2-18:1) transport, ER membrane-cell envelope, encoded by NEO1.
- phosphatidyl-L-serine (1-16:1, 2-18:1) [endoplasmic reticulum membrane] <=> phosphatidyl-L-serine (1-16:1, 2-18:1) [cell envelope]. phosphatidyl-L-serine (1-16:1, 2-18:1) transport, ER membrane-cell envelope, encoded by NEO1.
- phosphatidyl-L-serine (1-18:0, 2-18:1) [endoplasmic reticulum membrane] <=> phosphatidyl-L-serine (1-18:0, 2-18:1) [cell envelope]. phosphatidyl-L-serine (1-18:0, 2-18:1) transport, ER membrane-cell envelope, encoded by NEO1.
- phosphatidyl-L-serine (1-18:1, 2-18:1) [endoplasmic reticulum membrane] <=> phosphatidyl-L-serine (1-18:1, 2-18:1) [cell envelope]. phosphatidyl-L-serine (1-18:1, 2-18:1) transport, ER membrane-cell envelope, encoded by NEO1.
- lignoceric acid [cell envelope] <=> lignoceric acid [endoplasmic reticulum membrane]. lignoceric acid transport, cell envelope-ER membrane, no gene assigned.
- cerotic acid [cell envelope] <=> cerotic acid [endoplasmic reticulum membrane]. cerotic acid transport, cell envelope-ER membrane, no gene assigned.
- phosphatidate (1-16:0, 2-16:1) [cell envelope] <=> phosphatidate (1-16:0, 2-16:1) [endoplasmic reticulum membrane]. phosphatidate (1-16:0, 2-16:1) transport, cell envelope-ER membrane, no gene assigned.
- phosphatidate (1-16:1, 2-16:1) [cell envelope] <=> phosphatidate (1-16:1, 2-16:1) [endoplasmic reticulum membrane]. phosphatidate (1-16:1, 2-16:1) transport, cell envelope-ER membrane, no gene assigned.
- phosphatidate (1-18:0, 2-16:1) [cell envelope] <=> phosphatidate (1-18:0, 2-16:1) [endoplasmic reticulum membrane]. phosphatidate (1-18:0, 2-16:1) transport, cell envelope-ER membrane, no gene assigned.
- phosphatidate (1-18:1, 2-16:1) [cell envelope] <=> phosphatidate (1-18:1, 2-16:1) [endoplasmic reticulum membrane]. phosphatidate (1-18:1, 2-16:1) transport, cell envelope-ER membrane, no gene assigned.
- phosphatidate (1-16:0, 2-18:1) [cell envelope] <=> phosphatidate (1-16:0, 2-18:1) [endoplasmic reticulum membrane]. phosphatidate (1-16:0, 2-18:1) transport, cell envelope-ER membrane, no gene assigned.
- phosphatidate (1-16:1, 2-18:1) [cell envelope] <=> phosphatidate (1-16:1, 2-18:1) [endoplasmic reticulum membrane]. phosphatidate (1-16:1, 2-18:1) transport, cell envelope-ER membrane, no gene assigned.
- phosphatidate (1-18:0, 2-18:1) [cell envelope] <=> phosphatidate (1-18:0, 2-18:1) [endoplasmic reticulum membrane]. phosphatidate (1-18:0, 2-18:1) transport, cell envelope-ER membrane, no gene assigned.
- phosphatidate (1-18:1, 2-18:1) [cell envelope] <=> phosphatidate (1-18:1, 2-18:1) [endoplasmic reticulum membrane]. phosphatidate (1-18:1, 2-18:1) transport, cell envelope-ER membrane, no gene assigned.
- 1-phosphatidyl-1D-myo-inositol 4-phosphate (1-16:0, 2-16:1) [cell envelope] <=> 1-phosphatidyl-1D-myo-inositol 4-phosphate (1-16:0, 2-16:1) [endoplasmic reticulum membrane]. 1-phosphatidyl-1D-myo-inositol 4-phosphate (1-16:0, 2-16:1) transport, cell envelope-ER membrane, no gene assigned.
- 1-phosphatidyl-1D-myo-inositol 4-phosphate (1-16:1, 2-16:1) [cell envelope] <=> 1-phosphatidyl-1D-myo-inositol 4-phosphate (1-16:1, 2-16:1) [endoplasmic reticulum membrane]. 1-phosphatidyl-1D-myo-inositol 4-phosphate (1-16:1, 2-16:1) transport, cell envelope-ER membrane, no gene assigned.
- 1-phosphatidyl-1D-myo-inositol 4-phosphate (1-18:0, 2-16:1) [cell envelope] <=> 1-phosphatidyl-1D-myo-inositol 4-phosphate (1-18:0, 2-16:1) [endoplasmic reticulum membrane]. 1-phosphatidyl-1D-myo-inositol 4-phosphate (1-18:0, 2-16:1) transport, cell envelope-ER membrane, no gene assigned.
- 1-phosphatidyl-1D-myo-inositol 4-phosphate (1-18:1, 2-16:1) [cell envelope] <=> 1-phosphatidyl-1D-myo-inositol 4-phosphate (1-18:1, 2-16:1) [endoplasmic reticulum membrane]. 1-phosphatidyl-1D-myo-inositol 4-phosphate (1-18:1, 2-16:1) transport, cell envelope-ER membrane, no gene assigned.
- 1-phosphatidyl-1D-myo-inositol 4-phosphate (1-16:0, 2-18:1) [cell envelope] <=> 1-phosphatidyl-1D-myo-inositol 4-phosphate (1-16:0, 2-18:1) [endoplasmic reticulum membrane]. 1-phosphatidyl-1D-myo-inositol 4-phosphate (1-16:0, 2-18:1) transport, cell envelope-ER membrane, no gene assigned.
- 1-phosphatidyl-1D-myo-inositol 4-phosphate (1-16:1, 2-18:1) [cell envelope] <=> 1-phosphatidyl-1D-myo-inositol 4-phosphate (1-16:1, 2-18:1) [endoplasmic reticulum membrane]. 1-phosphatidyl-1D-myo-inositol 4-phosphate (1-16:1, 2-18:1) transport, cell envelope-ER membrane, no gene assigned.
- 1-phosphatidyl-1D-myo-inositol 4-phosphate (1-18:0, 2-18:1) [cell envelope] <=> 1-phosphatidyl-1D-myo-inositol 4-phosphate (1-18:0, 2-18:1) [endoplasmic reticulum membrane]. 1-phosphatidyl-1D-myo-inositol 4-phosphate (1-18:0, 2-18:1) transport, cell envelope-ER membrane, no gene assigned.
- 1-phosphatidyl-1D-myo-inositol 4-phosphate (1-18:1, 2-18:1) [cell envelope] <=> 1-phosphatidyl-1D-myo-inositol 4-phosphate (1-18:1, 2-18:1) [endoplasmic reticulum membrane]. 1-phosphatidyl-1D-myo-inositol 4-phosphate (1-18:1, 2-18:1) transport, cell envelope-ER membrane, no gene assigned.
- 1-phosphatidyl-1D-myo-inositol 4,5-bisphosphate (1-16:0, 2-16:1) [cell envelope] <=> 1-phosphatidyl-1D-myo-inositol 4,5-bisphosphate (1-16:0, 2-16:1) [endoplasmic reticulum membrane]. 1-phosphatidyl-1D-myo-inositol 4,5-bisphosphate (1-16:0, 2-16:1) transport, cell envelope-ER membrane, no gene assigned.
- 1-phosphatidyl-1D-myo-inositol 4,5-bisphosphate (1-16:1, 2-16:1) [cell envelope] <=> 1-phosphatidyl-1D-myo-inositol 4,5-bisphosphate (1-16:1, 2-16:1) [endoplasmic reticulum membrane]. 1-phosphatidyl-1D-myo-inositol 4,5-bisphosphate (1-16:1, 2-16:1) transport, cell envelope-ER membrane, no gene assigned.
- 1-phosphatidyl-1D-myo-inositol 4,5-bisphosphate (1-18:0, 2-16:1) [cell envelope] <=> 1-phosphatidyl-1D-myo-inositol 4,5-bisphosphate (1-18:0, 2-16:1) [endoplasmic reticulum membrane]. 1-phosphatidyl-1D-myo-inositol 4,5-bisphosphate (1-18:0, 2-16:1) transport, cell envelope-ER membrane, no gene assigned.
- 1-phosphatidyl-1D-myo-inositol 4,5-bisphosphate (1-18:1, 2-16:1) [cell envelope] <=> 1-phosphatidyl-1D-myo-inositol 4,5-bisphosphate (1-18:1, 2-16:1) [endoplasmic reticulum membrane]. 1-phosphatidyl-1D-myo-inositol 4,5-bisphosphate (1-18:1, 2-16:1) transport, cell envelope-ER membrane, no gene assigned.
- 1-phosphatidyl-1D-myo-inositol 4,5-bisphosphate (1-16:0, 2-18:1) [cell envelope] <=> 1-phosphatidyl-1D-myo-inositol 4,5-bisphosphate (1-16:0, 2-18:1) [endoplasmic reticulum membrane]. 1-phosphatidyl-1D-myo-inositol 4,5-bisphosphate (1-16:0, 2-18:1) transport, cell envelope-ER membrane, no gene assigned.
- 1-phosphatidyl-1D-myo-inositol 4,5-bisphosphate (1-16:1, 2-18:1) [cell envelope] <=> 1-phosphatidyl-1D-myo-inositol 4,5-bisphosphate (1-16:1, 2-18:1) [endoplasmic reticulum membrane]. 1-phosphatidyl-1D-myo-inositol 4,5-bisphosphate (1-16:1, 2-18:1) transport, cell envelope-ER membrane, no gene assigned.
- 1-phosphatidyl-1D-myo-inositol 4,5-bisphosphate (1-18:0, 2-18:1) [cell envelope] <=> 1-phosphatidyl-1D-myo-inositol 4,5-bisphosphate (1-18:0, 2-18:1) [endoplasmic reticulum membrane]. 1-phosphatidyl-1D-myo-inositol 4,5-bisphosphate (1-18:0, 2-18:1) transport, cell envelope-ER membrane, no gene assigned.
- 1-phosphatidyl-1D-myo-inositol 4,5-bisphosphate (1-18:1, 2-18:1) [cell envelope] <=> 1-phosphatidyl-1D-myo-inositol 4,5-bisphosphate (1-18:1, 2-18:1) [endoplasmic reticulum membrane]. 1-phosphatidyl-1D-myo-inositol 4,5-bisphosphate (1-18:1, 2-18:1) transport, cell envelope-ER membrane, no gene assigned.
- zymosteryl palmitoleate [endoplasmic reticulum membrane] <=> zymosteryl palmitoleate [cell envelope]. zymosteryl palmitoleate transport, ER membrane-cell envelope, no gene assigned.
- zymosteryl oleate [endoplasmic reticulum membrane] <=> zymosteryl oleate [cell envelope]. zymosteryl oleate transport, ER membrane-cell envelope, no gene assigned.

Genes: DRS2, NEO1